Citric acid cycle in Erysipelotrichaceae bacterium sp. 3_1_53
Subsystem of AGORA 1.03 Erysipelotrichaceae bacterium sp. 3_1_53, a genome-scale metabolic model of Erysipelotrichaceae bacterium sp. 3_1_53. It holds 7 reactions and 5 genes.

1. Aconitase (ACONT), EC 4.2.1.3
   Citrate <=> Isocitrate  (cytosol)
   Genes: 658659.3.peg.2547

2. aconitase (half-reaction B, Isocitrate hydro-lyase) (ACONTb), EC 4.2.1.3
   cis-Aconitate + Water <=> Isocitrate  (cytosol)
   Genes: 658659.3.peg.2547

3. isocitrate dehydrogenase NAD (ICDHx), EC 1.1.1.286, 1.1.1.41
   Isocitrate + Nicotinamide adenine dinucleotide <=> 2-Oxoglutarate + carbon dioxide + Nicotinamide adenine dinucleotide - reduced  (cytosol)
   Genes: 658659.3.peg.2545

4. aconitase (half-reaction A, Citrate hydro-lyase) (ACONTa), EC 4.2.1.3
   Citrate <=> cis-Aconitate + Water  (cytosol)
   Genes: 658659.3.peg.2547

5. Fumarase (FUM), EC 4.2.1.2
   Fumarate + Water <=> (S)-malate(2-)  (cytosol)
   Genes: 658659.3.peg.2387

6. Oxaloacetate synthase, reversible (OAASr)
   Citrate + Coenzyme A + proton <=> Acetyl-CoA + Water + Oxaloacetate  (cytosol)
   Genes: 658659.3.peg.2546

7. phosphoenolpyruvate carboxykinase (PPCKr)
   ATP + Oxaloacetate <=> ADP + carbon dioxide + Phosphoenolpyruvate  (cytosol)
   Genes: 658659.3.peg.1690